Cardiolipin Biosynthesis CL(22:6(4Z,7Z,10Z,13Z,16Z,19Z)/22:5(4Z,7Z,10Z,13Z,16Z)/18:1(9Z)/16:1(9Z)) (SMP0254486)

Organism: Homo sapiens
Category: Metabolite Pathway / Metabolic

Summary:
Cardiolipin (CL) is an important component of the inner mitochondrial membrane where it constitutes about 20% of the total lipid composition. It is essential for the optimal function of numerous enzymes that are involved in mitochondrial energy metabolism (Wikipedia). Cardiolipin biosynthesis occurs mainly in the mitochondria, but there also exists an alternative synthesis route for CDP-diacylglycerol that takes place in the endoplasmic reticulum. This second route may supplement this pathway. All membrane-localized enzymes are coloured dark green in the image. First, dihydroxyacetone phosphate (or glycerone phosphate) from glycolysis is used by the cytosolic enzyme glycerol-3-phosphate dehydrogenase [NAD(+)] to synthesize sn-glycerol 3-phosphate. Second, the mitochondrial outer membrane enzyme glycerol-3-phosphate acyltransferase esterifies an acyl-group to the sn-1 position of sn-glycerol 3-phosphate to form 1-acyl-sn-glycerol 3-phosphate (lysophosphatidic acid or LPA). Third, the enzyme 1-acyl-sn-glycerol-3-phosphate acyltransferase converts LPA into phosphatidic acid (PA or 1,2-diacyl-sn-glycerol 3-phosphate) by esterifying an acyl-group to the sn-2 position of the glycerol backbone. PA is then transferred to the inner mitochondrial membrane to continue cardiolipin synthesis. Fourth, magnesium-dependent phosphatidate cytidylyltransferase catalyzes the conversion of PA into CDP-diacylglycerol. Fifth, CDP-diacylglycerol--glycerol-3-phosphate 3-phosphatidyltransferase synthesizes phosphatidylglycerophosphate (PGP). Sixth, phosphatidylglycerophosphatase and protein-tyrosine phosphatase dephosphorylates PGP to form phosphatidylglycerol (PG). Last, cardiolipin synthase catalyzes the synthesis of cardiolipin by transferring a phosphatidyl group from a second CDP-diacylglycerol to PG. It requires a divalent metal cation cofactor.

References:
PMID 16678169, PMID 21173190, PMID 22409430, PMID 18238778, PMID 24549054, PMID 7772607, PMID 14702039, PMID 17974005